AGORA2 Escherichia coli DEC5E: CoA synthesis
Organism: Escherichia coli DEC5E
13 reactions and 12 genes.

reaction | equation | compartment | EC | gene rule | PMID
ATP:Pantothenate 4-Phosphotransferase | ATP + pantetheine <=> ADP + H+ + Pantetheine 4-phosphate | cytosol | 2.7.1.33 | 868159.3.4794_7.peg | -
Phosphopantetheine Adenylyltransferase (Ec 2.7.7.3) | ATP + H+ + Pantetheine 4-phosphate => Dephospho-CoA + Diphosphate | cytosol | - | 868159.3.4345_15.peg | -
Dephospho Coenzyme A Kinase | ATP + Dephospho-CoA => ADP + CoA + H+ | cytosol | 2.7.1.24 | 868159.3.5455_12.peg | -
2 dehydropantoate formaldehyde lyase 3 methyl 2 oxobutanoate forming | 2-Dehydropantoate <=> 3-methyl-2-oxobutanoate + formaldehyde | cytosol | - | BC00_RS04065 | -
3-methyl-2-oxobutanoate hydroxymethyltransferase | 3-methyl-2-oxobutanoate + H2O + 5,10-Methylenetetrahydrofolate => 2-Dehydropantoate + 5,6,7,8-Tetrahydrofolate | cytosol | 2.1.2.11 | 868159.3.5491.peg | -
2-dehydropantoate 2-reductase | 2-Dehydropantoate + H+ + NADPH => NADP+ + (R)-Pantoate | cytosol | 1.1.1.169 | 868159.3.305.peg | -
pantothenate synthase | beta-alanine + ATP + (R)-Pantoate => AMP + H+ + (R)-Pantothenate + Diphosphate | cytosol | 6.3.2.1 | 868159.3.5490.peg | -
Pantothenate Kinase | ATP + (R)-Pantothenate => D-4-Phosphopantothenate + ADP + H+ | cytosol | 2.7.1.33 | 868159.3.4794_7.peg | -
Phosphopantothenate-Cysteine Ligase | D-4-Phosphopantothenate + ATP + L-cysteine => N-((R)-4-Phosphopantothenoyl)-L-cysteine + AMP + H+ + Diphosphate | cytosol | 6.3.2.-, 6.3.2.5 | BC00_RS06335 | -
Phosphopantothenoylcysteine Decarboxylase | N-((R)-4-Phosphopantothenoyl)-L-cysteine + H+ => CO2 + Pantetheine 4-phosphate | cytosol | 4.1.1.36 | 868159.3.4350.peg | -
(R)-4-Phosphopantothenate:L-Cysteine Ligase Ec:6.3.2.5 | D-4-Phosphopantothenate + CTP + L-cysteine => N-((R)-4-Phosphopantothenoyl)-L-cysteine + CMP + H+ + Diphosphate | cytosol | 6.3.2.5 | 868159.3.4350.peg | -
acyl-carrier protein synthase | apoprotein + CoA => acyl carrier protein + H+ + adenosine 3,5-bismonophosphate(4-) | cytosol | 2.7.8.7 | BC00_RS21085 or BC00_RS11945 | -
[acyl-carrier-protein] phosphodiesterase | acyl carrier protein + H2O => apoprotein + H+ + Pantetheine 4-phosphate | cytosol | 3.1.4.14 | BC00_RS24575 | -

Genes: BC00_RS04065, BC00_RS21085, BC00_RS11945, BC00_RS24575, 868159.3.5455_12.peg, 868159.3.305.peg, 868159.3.5491.peg, 868159.3.5490.peg, 868159.3.4794_7.peg, 868159.3.4350.peg, BC00_RS06335, 868159.3.4345_15.peg